One subsystem of AGORA2 Enterococcus faecium HF50215, a genome-scale metabolic model of Enterococcus faecium HF50215, version 2.01: 3 reactions and 1 gene.

1. Myo-Inositol 1-Phosphatase, EC 3.1.3.25
   H2O + 1D-myo-inositol 1-phosphate(2-) -> myo-inositol + phosphate  (cytosol)
   Genes: SSG_RS10695

2. Myo-Inositol 3-Phosphatase, EC 3.1.3.25
   H2O + 1D-myo-inositol 3-phosphate(2-) -> myo-inositol + phosphate  (cytosol)
   Genes: SSG_RS10695

3. Myo-Inositol 4-Phosphatase, EC 3.1.3.25
   H2O + 1D-myo-inositol 4-phosphate(2-) -> myo-inositol + phosphate  (cytosol)
   Genes: SSG_RS10695

Subsystem: Inositol phosphate metabolism